KBase model GCF_000013045.1: Amino sugar and nucleotide sugar metabolism
Organism: Salinibacter ruber DSM 13855
11 reactions and 13 genes.
The model file names no subsystems; reactions are grouped by the subsystem or pathway that their identifiers have in BiGG, VMH, KEGG or MetaCyc, so a group may be only a fragment of its pathway.

- H2O + UDP-N-acetylglucosamine → UDP + N-Acetyl-D-mannosamine in the cytosol. UDP-N-acetyl-D-glucosamine 2-epimerase (EC 3.2.1.183, 5.1.3.14), encoded by SRU_0602.
- H2O + Phosphoenolpyruvate + N-Acetyl-D-mannosamine → Phosphate + Neu5Ac in the cytosol. phosphoenolpyruvate:N-acetyl-D-mannosamine C-(1-carboxyvinyl)transferase (phosphate-hydrolysing, 2-carboxy-2-oxoethyl-forming) (EC 2.5.1.56, 4.1.3.19), encoded by SRU_0605.
- CTP + Neu5Ac → PPi + H+ + CMP-N-acetylneuraminate in the cytosol. CTP:N-acetylneuraminate cytidylyltransferase (EC 2.7.7.43), encoded by SRU_0608.
- UDP-N-acetylglucosamine ⇌ UDP-N-acetyl-D-galactosamine in the cytosol. UDP-N-acetyl-D-glucosamine 4-epimerase (EC 5.1.3.2, 5.1.3.7), encoded by SRU_1772 and SRU_0600 and SRU_1174.
- UDP-N-acetylglucosamine ⇌ UDP-N-acetyl-D-mannosamine in the cytosol. UDP-N-acetyl-D-glucosamine 2-epimerase (EC 5.1.3.14), encoded by SRU_0602.
- NADP + UDP-MurNAc ⇌ NADPH + H+ + UDP-N-acetylglucosamine enolpyruvate in the cytosol. UDP-N-acetylmuramate:NADP+ oxidoreductase (EC 1.1.1.158, 1.3.1.98), encoded by SRU_2184.
- UDP-N-acetylglucosamine + Phosphoenolpyruvate ⇌ Phosphate + UDP-N-acetylglucosamine enolpyruvate in the cytosol. Phosphoenolpyruvate:UDP-N-acetyl-D-glucosamine 1-carboxyvinyl-transferase (EC 2.5.1.7), encoded by SRU_1859.
- H2O + Chitobiose → 2 N-Acetyl-D-glucosamine in the cytosol. chitobiose N-acetylglucosaminohydrolase (EC 3.2.1.52), encoded by SRU_0372 and SRU_0368.
- D-Glucosamine1-phosphate ⇌ D-Glucosamine phosphate in the cytosol. D-Glucosamine 1-phosphate 1,6-phosphomutase (EC 5.4.2.10), encoded by SRU_2367 and SRU_2202.
- H2O + D-Glucosamine phosphate → NH3 + D-fructose-6-phosphate in the cytosol. D-glucosamine-6-phosphate aminohydrolase (ketol isomerizing) (EC 3.5.99.6), encoded by SRU_2530.
- Acetyl-CoA + D-Glucosamine1-phosphate → CoA + H+ + N-Acetyl-D-glucosamine1-phosphate in the cytosol. Acetyl-CoA:D-glucosamine-1-phosphate N-acetyltransferase (EC 2.3.1.157), no gene assigned.